Degradation of aromatic compounds - Anas platyrhynchos (mallard)
KEGG pathway apla01220
Organism: Anas platyrhynchos (mallard) (Eukaryotes > Animals > Birds > Anseriformes)
Derived from the reference map by orthology, which does not show that the pathway is active here.
Class: Pathway map

## Reactions
epsilon-Caprolactone => 6-Hydroxyhexanoic acid. epsilon-Caprolactone + H2O <=> 6-Hydroxyhexanoic acid (R03751, EC 3.1.1.17). Catalysed by gluconolactonase: 101796243, 101796441.
6-Hydroxyhexanoic acid => Adipate semialdehyde. 6-Hydroxyhexanoic acid + NADP+ <=> Adipate semialdehyde + NADPH + H+ (R05231, EC 1.1.1.2). Catalysed by alcohol dehydrogenase (NADP+): AKR1A1 (101804381).
1-Hydroxymethylnaphthalene => 1-Naphthaldehyde. 1-Hydroxymethylnaphthalene + NAD+ <=> 1-Naphthaldehyde + NADH + H+ (R06917, EC 1.1.1.1). Catalysed by S-(hydroxymethyl)glutathione dehydrogenase / alcohol dehydrogenase: 101793960.
(2-Naphthyl)methanol => 2-Naphthaldehyde. (2-Naphthyl)methanol + NAD+ <=> 2-Naphthaldehyde + NADH + H+ (R06927, EC 1.1.1.1). Catalysed by S-(hydroxymethyl)glutathione dehydrogenase / alcohol dehydrogenase: 101793960.
